Generated by homology with MetaCyc database (JunGeng/Microbiota-D3): glycolysis III (from glucose)
Organism: an organism or community that the file does not name
10 reactions and 18 genes.

- ATP + D-Glucose -> ADP + D-glucose-6-phosphate + H+ in the system. glucokinase;alpha-D-glucopyranose 6-kinase;ATP:D-glucose 6-phosphotransferase;hexokinase (EC 2.7.1.1, 2.7.1.2), encoded by WP_004605213.1 or WP_004608324.1.
- D-glucose-6-phosphate <-> beta-D-fructofuranose 6-phosphate in the system. phosphohexose isomerase;phosphoglucose isomerase;glucose-6-phosphate isomerase;Glucose-6-phosphate isomerase;glucose 6-phosphate isomerase (EC 5.3.1.9), encoded by WP_039909835.1.
- ATP + beta-D-fructofuranose 6-phosphate -> ADP + beta-D-fructose 1,6-bisphosphate + H+ in the system. 6-phosphofructokinase;6-phosphofructose kinase (EC 2.7.1.11), encoded by WP_004607845.1 or WP_009248934.1.
- beta-D-fructose 1,6-bisphosphate <-> glycerone phosphate + D-glyceraldehyde 3-phosphate in the system. fructose-bisphosphate aldolase;fructose-1,6-bisphosphate aldolase;D-fructose-1,6-bisphosphate D-glyceraldehyde-3-phosphate-lyase (glycerone-phosphate-forming);fructose bisphosphate aldolase;D-fructose 1,6-bisphosphate aldolase (EC 4.1.2.13), encoded by WP_004607045.1 or WP_009248236.1.
- D-glyceraldehyde 3-phosphate <-> glycerone phosphate in the system. triose phosphate isomerase;D-glyceraldehyde-3-phosphate aldose-ketose-isomerase;triosephosphate isomerase;triose-phosphate isomerase (EC 5.3.1.1), encoded by WP_004606769.1 or WP_004608417.1 or WP_009248458.1.
- D-glyceraldehyde 3-phosphate + NAD+ + phosphate <-> 3-phospho-D-glyceroyl-phosphate + NADH + H+ in the system. glyceraldehyde-3-phosphate dehydrogenase;NAD-dependent glyceraldehyde-3-phosphate dehydrogenase;NAD+-dependent glyceraldehyde-3-phosphate dehydrogenase;glyceraldehyde 3-phosphate dehydrogenase (EC 1.2.1.12), encoded by WP_004605084.1 or WP_004606768.1.
- ATP + 3-phospho-D-glycerate <-> ADP + 3-phospho-D-glyceroyl-phosphate in the system. phosphoglycerate kinase;3-phosphoglycerate kinase (EC 2.7.2.3), encoded by WP_004606769.1 or WP_004608417.1.
- 2-phospho-D-glycerate <-> 3-phospho-D-glycerate in the system. 2,3-bisphosphoglycerate-independent phosphoglycerate mutase;2,3-bisphosphoglycerate-dependent phosphoglycerate mutase;cofactor-independent phosphoglycerate mutase (EC 5.4.2.12), encoded by WP_004606772.1 or WP_004608347.1 or WP_009249618.1.
- 2-phospho-D-glycerate <-> phosphoenolpyruvate + H2O in the system. enolase;phosphoglycerate enolase;phosphopyruvate hydratase (EC 4.2.1.11), encoded by WP_004605626.1.
- ADP + phosphoenolpyruvate + H+ -> ATP + pyruvate in the system. pyruvate kinase (EC 2.7.1.40), encoded by WP_004606200.1 or WP_004607882.1.

Genes: WP_004605213.1, WP_004608324.1, WP_004605084.1, WP_004606768.1, WP_004607045.1, WP_009248236.1, WP_004607845.1, WP_009248934.1, WP_004606772.1, WP_004608347.1, WP_009249618.1, WP_004605626.1, WP_004606769.1, WP_004608417.1, WP_009248458.1, WP_039909835.1, WP_004606200.1, WP_004607882.1